EMBL GEMs Clostridium acetobutylicum ATCC 824: Anaplerotic Reactions
Organism: Clostridium acetobutylicum ATCC 824
3 reactions and 3 genes.
The model file names no subsystems; reactions are grouped by the subsystem or pathway that their identifiers have in BiGG, VMH, KEGG or MetaCyc, so a group may be only a fragment of its pathway.

reaction | equation | compartment | EC | gene rule | PMID
Malic enzyme (NAD) | L-Malate + NAD+ -> CO2 + NADH + Pyruvate | cytosol | 1.1.1.39 | NP_348216.1 | -
Inorganic diphosphatase | H2O + Diphosphate -> H+ + 2 Phosphate | cytosol | 3.6.1.1 | NP_347258.1 or NP_348756.1 | -
Inorganic triphosphatase | H2O + Inorganic triphosphate -> H+ + Phosphate + Diphosphate | cytosol | 3.6.1.25 | NP_347258.1 | -